One subsystem of CD196_heme (qBioTurin/EpiCell_CDifficile), a genome-scale metabolic model of Clostridioides difficile CD196: 7 reactions and 8 genes.
The model file names no subsystems; reactions are grouped by the subsystem or pathway that their identifiers have in BiGG, VMH, KEGG or MetaCyc, so a group may be only a fragment of its pathway.

reaction | equation | compartment | EC | gene rule | PMID
O-acetylhomoserine (thiol)-lyase | O-Acetyl-L-homoserine + Hydrogen sulfide → H+ + acetate + L-homocysteine | cytosol | 2.5.1.49 | 645462.11.peg.1854 | -
cystathionine b-lyase | H2O + L-cystathionine → pyruvate + Ammonium + L-homocysteine | cytosol | 4.4.1.8 | 645462.11.peg.1910 or 645462.11.peg.2693 or 645462.11.peg.2731 or 645462.11.peg.2982 | -
homoserine O-succinyltransferase | L-homoserine + Succinyl-CoA → CoA + O-Succinyl-L-homoserine | cytosol | 2.3.1.46 | 645462.11.peg.1855 | -
O-succinylhomoserine lyase (H2S), irreversible | Hydrogen sulfide + O-Succinyl-L-homoserine → H+ + L-homocysteine + Succinate | cytosol | 2.5.1.-, 2.5.1.48 | 645462.11.peg.1854 | -
methionine adenosyltransferase | H2O + ATP + L-methionine → phosphate + Diphosphate + S-Adenosyl-L-methionine | cytosol | 2.5.1.6 | 645462.11.peg.145 | -
methionine g lyase | H2O + L-methionine → 2-Oxobutanoate + Ammonium + Methanethiol | cytosol | 4.4.1.11 | - | -
S-ribosylhomocysteine cleavage enzyme | S-Ribosyl-L-homocysteine → L-homocysteine + 4,5-dihydroxy-2,3-pentanedione | cytosol | 4.4.1.21 | 645462.11.peg.3607 | -

Genes: 645462.11.peg.1854, 645462.11.peg.1910, 645462.11.peg.2693, 645462.11.peg.2731, 645462.11.peg.2982, 645462.11.peg.1855, 645462.11.peg.145, 645462.11.peg.3607

Subsystem: Methionine Metabolism